Pyrimidine catabolism in an organism or community that the file does not name
Subsystem of model_Formicicum_BIT2 (pg42876/Formicicum_project), a genome-scale metabolic model of an organism or community that the file does not name. It holds 3 reactions and 2 genes.
The model file names no subsystems; reactions are grouped by the subsystem or pathway that their identifiers have in BiGG, VMH, KEGG or MetaCyc, so a group may be only a fragment of its pathway.

1. 56dura_c + h2o_c → h_c + cala_c, EC 3.5.2.2
   5,6-dihydrouracil + H2O -> H+ + N-Carbamoyl-beta-alanine  (cytosol)
   Genes: EKF84631

2. h2o_c + 56dthm_c → h_c + 3uib_c, EC 3.5.2.2
   H2O + 5,6-Dihydrothymine -> 3-Ureidoisobutyrate + H+  (cytosol)
   Genes: EKF84631

3. 2.0 h_c + h2o_c + 3uib_c → co2_c + nh4_c + 3aib__D_c
   3-Ureidoisobutyrate + 2 H+ + H2O -> D-3-Amino-isobutanoate + Ammonium + CO2  (cytosol)
   Genes: EKF84995

Genes: EKF84995, EKF84631